Urea cycle in Escherichia coli P0299438 10
Subsystem of AGORA2 Escherichia coli P0299438 10, a genome-scale metabolic model of Escherichia coli P0299438 10, version 2.01. It holds 7 reactions and 10 genes.

1. N-acetylglutamate synthase (ACGS), EC 2.3.1.1
   Acetyl-CoA + L-glutamate => N-acetyl-L-glutamate(2-) + CoA + H+  (cytosol)
   Genes: 1116045.3.3101_1.peg

2. Acetylornithine deacetylase, reversible (ACODAr), EC 3.5.1.14, 3.5.1.16
   N(2)-acetyl-L-ornithine + H2O <=> Acetate + Ornithine  (cytosol)
   Genes: 1116045.3.1468_14.peg or 1116045.3.1933_10.peg or 1116045.3.2931.peg or 1116045.3.3688_8.peg

3. ornithine carbamoyltransferase (OCBT), EC 2.1.3.3
   Carbamoyl phosphate + Ornithine <=> L-citrulline + H+ + phosphate  (cytosol)
   Genes: 1116045.3.4693_21.peg

4. Ornithine Decarboxylase (ORNDC), EC 4.1.1.17
   H+ + Ornithine => CO2 + Putrescine  (cytosol)
   Genes: ECP029943810_RS16365 or ECP029943810_RS03500

5. Spermidine Synthase (SPMS), EC 2.5.1.16
   S-Adenosylmethioninamine + Putrescine => 5-Methylthioadenosine + H+ + Spermidine  (cytosol)
   Genes: ECP029943810_RS00540

6. N-acetyl-g-glutamyl-phosphate reductase (AGPR), EC 1.2.1.38
   2-acetamido-5-oxopentanoate + NADP+ + phosphate <=> N-acetyl-L-gamma-glutamyl phosphate(3-) + H+ + NADPH  (cytosol)
   Genes: 1116045.3.4354.peg

7. L-Glutamate 5-Semialdehyde Dehydratase (Spontaneous) (G5SADs)
   L-Glutamate 5-semialdehyde => 1-Pyrroline-5-carboxylate + H2O + H+  (cytosol)